One subsystem of blankName (saracardoso/Metabolic_Models), a genome-scale metabolic model of Homo sapiens: 62 reactions and 71 genes.

1. MAR02029, EC 1.14.14.1
   2 H+ + O2 + testosterone → 19-hydroxytestosterone + H2O  (cytosol)
   Genes: CYP3A43 or CYP2D6 or CYP3A5 or CYP2C18 or CYP2E1 or CYP2J2 or CYP19A1 or CYP1B1 or CYP2C9 or CYP2C8 or CYP1A1 or CYP1A2 or CYP4B1 or CYP2U1 or CYP3A4 or CYP3A7 or CYP2C19 or CYP2S1 or CYP4F11 or CYP4Z1 or CYP4F12 or CYP4X1 or CYP4F8 or CYP2B6 or CYP2F1 or CYP2A13 or CYP2A7 or CYP2A6 or CYP3A7-CYP3A51P Closed in the default model.

2. MAR02030, EC 1.14.14.1
   19-hydroxytestosterone + 2 H+ + O2 → 19-oxo-testosterone + 2 H2O  (cytosol)
   Genes: CYP3A43 or CYP2D6 or CYP3A5 or CYP2C18 or CYP2E1 or CYP2J2 or CYP19A1 or CYP1B1 or CYP2C9 or CYP2C8 or CYP1A1 or CYP1A2 or CYP4B1 or CYP2U1 or CYP3A4 or CYP3A7 or CYP2C19 or CYP2S1 or CYP4F11 or CYP4Z1 or CYP4F12 or CYP4X1 or CYP4F8 or CYP2B6 or CYP2F1 or CYP2A13 or CYP2A7 or CYP2A6 or CYP3A7-CYP3A51P Closed in the default model.

3. MAR02031, EC 1.14.14.1
   19-oxo-testosterone + NADPH + O2 → estradiol-17beta + formate + H2O + NADP+  (cytosol)
   Genes: CYP3A43 or CYP2D6 or CYP3A5 or CYP2C18 or CYP2E1 or CYP2J2 or CYP19A1 or CYP1B1 or CYP2C9 or CYP2C8 or CYP1A1 or CYP1A2 or CYP4B1 or CYP2U1 or CYP3A4 or CYP3A7 or CYP2C19 or CYP2S1 or CYP4F11 or CYP4Z1 or CYP4F12 or CYP4X1 or CYP4F8 or CYP2B6 or CYP2F1 or CYP2A13 or CYP2A7 or CYP2A6 or CYP3A7-CYP3A51P Closed in the default model.

4. MAR02042, EC 1.14.14.1
   estradiol-17beta + H+ + NADPH + O2 → 2-hydroxyestradiol-17beta + H2O + NADP+  (cytosol)
   Genes: CYP3A43 or CYP2D6 or CYP3A5 or CYP2C18 or CYP2E1 or CYP2J2 or CYP19A1 or CYP1B1 or CYP2C9 or CYP2C8 or CYP1A1 or CYP1A2 or CYP4B1 or CYP2U1 or CYP3A4 or CYP3A7 or CYP2C19 or CYP2S1 or CYP4F11 or CYP4Z1 or CYP4F12 or CYP4X1 or CYP4F8 or CYP2B6 or CYP2F1 or CYP2A13 or CYP2A7 or CYP2A6
   Evidence: PMID 9380738

5. MAR02044, EC 2.1.1.6
   2-hydroxy-3-methoxy-17beta-estradiol + H+ + SAH ⇌ 2-hydroxyestradiol-17beta + SAM  (cytosol)
   Genes: COMT or LRRC51 or TOMT
   Evidence: PMID 9380738, 11559542, 9380738, 11559542, 11559542, 9380738, 9380738, 11559542

6. MAR02045, EC 2.1.1.6
   2-hydroxyestradiol-17beta + SAM ⇌ 2-methoxyestradiol-17beta + H+ + SAH  (cytosol)
   Genes: COMT or LRRC51 or TOMT
   Evidence: PMID 11559542

7. MAR02099, EC 1.11.1.7, 1.11.1.8, 1.11.2.2
   17beta-estradiol-2,3-semiquinone + 2 H2O ⇌ 2-hydroxyestradiol-17beta + H+ + H2O2  (cytosol)
   Genes: MPO or TPO or PRDX6 or EPX or LPO

8. MAR02046, EC 1.14.13.67
   estradiol-17beta + H+ + NADPH + O2 → 4-hydroxy-17beta-estradiol + H2O + NADP+  (cytosol)
   Genes: CYP3A4
   Evidence: PMID 1449532, 9380738, 9380738, 1449532, 1449532, 9380738, 9380738, 1449532 Closed in the default model.

9. MAR02048, EC 2.1.1.6
   4-hydroxy-17beta-estradiol + SAM ⇌ 4-methoxy-17beta-estradiol + H+ + SAH  (cytosol)
   Genes: COMT or LRRC51 or TOMT
   Evidence: PMID 9380738, 11559542, 11559542, 11559542, 11559542, 9380738, 9380738, 9380738

10. MAR02088, EC 1.11.1.7, 1.11.1.8, 1.11.2.2
   17beta-estradiol-3,4-semiquinone + 2 H2O ⇌ 4-hydroxy-17beta-estradiol + H2O2  (cytosol)
   Genes: MPO or TPO or PRDX6 or EPX or LPO

11. MAR02032, EC 1.14.14.1
   4-androstene-3,17-dione + 2 H+ + O2 → 19-hydroxyandrostenedione + H2O  (cytosol)
   Genes: CYP3A43 or CYP2D6 or CYP3A5 or CYP2C18 or CYP2E1 or CYP2J2 or CYP19A1 or CYP1B1 or CYP2C9 or CYP2C8 or CYP1A1 or CYP1A2 or CYP4B1 or CYP2U1 or CYP3A4 or CYP3A7 or CYP2C19 or CYP2S1 or CYP4F11 or CYP4Z1 or CYP4F12 or CYP4X1 or CYP4F8 or CYP2B6 or CYP2F1 or CYP2A13 or CYP2A7 or CYP2A6 or CYP3A7-CYP3A51P Closed in the default model.

12. MAR02033, EC 1.14.14.1
   19-hydroxyandrostenedione + 2 H+ + O2 → 19-oxoandrostenedione + 2 H2O  (cytosol)
   Genes: CYP3A43 or CYP2D6 or CYP3A5 or CYP2C18 or CYP2E1 or CYP2J2 or CYP19A1 or CYP1B1 or CYP2C9 or CYP2C8 or CYP1A1 or CYP1A2 or CYP4B1 or CYP2U1 or CYP3A4 or CYP3A7 or CYP2C19 or CYP2S1 or CYP4F11 or CYP4Z1 or CYP4F12 or CYP4X1 or CYP4F8 or CYP2B6 or CYP2F1 or CYP2A13 or CYP2A7 or CYP2A6 or CYP3A7-CYP3A51P Closed in the default model.

13. MAR02034, EC 1.14.14.1
   19-oxoandrostenedione + NADPH + O2 → estrone + formate + H2O + NADP+  (cytosol)
   Genes: CYP3A43 or CYP2D6 or CYP3A5 or CYP2C18 or CYP2E1 or CYP2J2 or CYP19A1 or CYP1B1 or CYP2C9 or CYP2C8 or CYP1A1 or CYP1A2 or CYP4B1 or CYP2U1 or CYP3A4 or CYP3A7 or CYP2C19 or CYP2S1 or CYP4F11 or CYP4Z1 or CYP4F12 or CYP4X1 or CYP4F8 or CYP2B6 or CYP2F1 or CYP2A13 or CYP2A7 or CYP2A6 or CYP3A7-CYP3A51P Closed in the default model.

14. MAR02036, EC 1.1.1.62
   estrone + H+ + NADPH → estradiol-17beta + NADP+  (cytosol)
   Genes: HSD17B6 or HSD17B2 or HSD17B1 or HSD17B7 or HSD17B12 or HSD17B11 or HSD17B8
   Evidence: PMID 19027824 Closed in the default model.

15. MAR02037, EC 2.8.2.4
   estrone + PAPS → estrone 3-sulfate + H+ + PAP  (cytosol)
   Genes: SULT1E1 or SULT1A1 or SULT1A3

16. MAR02038, EC 3.1.6.1, 3.1.6.2
   estrone 3-sulfate + H2O → estrone + H+ + sulfate  (cytosol)
   Genes: ARSD or STS or ARSL

17. MAR02049, EC 1.14.13.67
   estrone + H+ + NADPH + O2 → 4-hydroxyestrone + H2O + NADP+  (cytosol)
   Genes: CYP3A4
   Evidence: PMID 9380738, 1449532, 9380738, 9380738, 9380738, 1449532, 1449532, 1449532

18. MAR02052, EC 2.1.1.6
   4-hydroxyestrone + SAM ⇌ 4-methoxyestrone + H+ + SAH  (cytosol)
   Genes: COMT or LRRC51 or TOMT
   Evidence: PMID 9380738, 11559542, 11559542, 11559542, 9380738, 11559542, 9380738, 9380738

19. MAR02076, EC 1.11.1.7, 1.11.1.8, 1.11.2.2
   4-hydroxyestrone + H+ + H2O2 ⇌ estrone-3,4-semiquinone + 2 H2O  (cytosol)
   Genes: MPO or TPO or PRDX6 or EPX or LPO

20. MAR02079
   estrone-3,4-semiquinone + O2 → estrone-3,4-quinone + H+ + O2-  (cytosol)
   Evidence: PMID 9380738, 9380738, 9380738

21. MAR02083, EC 2.5.1.18
   4-hydroxyestrone-2-S-glutathione ⇌ estrone-3,4-quinone + GSH  (cytosol)
   Genes: MGST1 or GSTO2 or GSTP1 or MGST2 or GSTT2 or GSTZ1 or GSTT2B or GSTM1 or GSTM5 or GSTM3 or MGST3 or GSTO1 or HPGDS or GSTM4 or GSTA4 or GSTA3 or GSTA5 or GSTK1 or GSTM2 or GSTA1 or GSTA2
   Evidence: PMID 9380738, 12119004, 12119004, 12119004, 9380738, 12119004, 9380738, 9380738

22. MAR02068, EC 2.5.1.18
   2-hydroxyestrone-1-S-glutathione ⇌ estrone-2,3-quinone + GSH  (cytosol)
   Genes: MGST1 or GSTO2 or GSTP1 or MGST2 or GSTT2 or GSTZ1 or GSTT2B or GSTM1 or GSTM5 or GSTM3 or MGST3 or GSTO1 or HPGDS or GSTM4 or GSTA4 or GSTA3 or GSTA5 or GSTK1 or GSTM2 or GSTA1 or GSTA2
   Evidence: PMID 9380738, 12119004, 12119004, 12119004, 12119004, 9380738, 9380738, 9380738

23. MAR02072, EC 2.5.1.18
   2-hydroxyestrone-4-S-glutathione ⇌ estrone-2,3-quinone + GSH  (cytosol)
   Genes: MGST1 or GSTO2 or GSTP1 or MGST2 or GSTT2 or GSTZ1 or GSTT2B or GSTM1 or GSTM5 or GSTM3 or MGST3 or GSTO1 or HPGDS or GSTM4 or GSTA4 or GSTA3 or GSTA5 or GSTK1 or GSTM2 or GSTA1 or GSTA2
   Evidence: PMID 9380738

24. MAR02095, EC 2.5.1.18
   17beta-estradiol-3,4-quinone + GSH ⇌ 4-hydroxy-17beta-estradiol-2-S-glutathione  (cytosol)
   Genes: MGST1 or GSTO2 or GSTP1 or MGST2 or GSTT2 or GSTZ1 or GSTT2B or GSTM1 or GSTM5 or GSTM3 or MGST3 or GSTO1 or HPGDS or GSTM4 or GSTA4 or GSTA3 or GSTA5 or GSTK1 or GSTM2 or GSTA1 or GSTA2
   Evidence: PMID 12119004, 9380738, 9380738, 12119004, 9380738, 12119004, 9380738, 12119004

25. MAR02106, EC 2.5.1.18
   17beta-estradiol-2,3-quinone + GSH ⇌ 2-hydroxy-17beta-estradiol-4-S-glutathione  (cytosol)
   Genes: MGST1 or GSTO2 or GSTP1 or MGST2 or GSTT2 or GSTZ1 or GSTT2B or GSTM1 or GSTM5 or GSTM3 or MGST3 or GSTO1 or HPGDS or GSTM4 or GSTA4 or GSTA3 or GSTA5 or GSTK1 or GSTM2 or GSTA1 or GSTA2
   Evidence: PMID 9705753

26. MAR02110, EC 2.5.1.18
   17beta-estradiol-2,3-quinone + GSH ⇌ 2-hydroxy-17beta-estradiol-1-S-glutathione  (cytosol)
   Genes: MGST1 or GSTO2 or GSTP1 or MGST2 or GSTT2 or GSTZ1 or GSTT2B or GSTM1 or GSTM5 or GSTM3 or MGST3 or GSTO1 or HPGDS or GSTM4 or GSTA4 or GSTA3 or GSTA5 or GSTK1 or GSTM2 or GSTA1 or GSTA2
   Evidence: PMID 9380738

27. MAR02053, EC 1.14.14.1
   estrone + H+ + NADPH + O2 → 16alpha-hydroxyestrone + H2O + NADP+  (cytosol)
   Genes: CYP3A43 or CYP2D6 or CYP3A5 or CYP2C18 or CYP2E1 or CYP2J2 or CYP19A1 or CYP1B1 or CYP2C9 or CYP2C8 or CYP1A1 or CYP1A2 or CYP4B1 or CYP2U1 or CYP3A4 or CYP3A7 or CYP2C19 or CYP2S1 or CYP4F11 or CYP4Z1 or CYP4F12 or CYP4X1 or CYP4F8 or CYP2B6 or CYP2F1 or CYP2A13 or CYP2A7 or CYP2A6
   Evidence: PMID 12038704, 10337002 Closed in the default model.

28. MAR02055, EC 1.14.13.67
   estrone + H+ + NADPH + O2 → 2-hydroxyestrone + H2O + NADP+  (cytosol)
   Genes: CYP3A4
   Evidence: PMID 9380738, 1449532, 9380738, 1449532, 9380738, 1449532, 9380738, 1449532

29. MAR02058, EC 2.1.1.6
   2-hydroxyestrone + SAM ⇌ 2-methoxyestrone + H+ + SAH  (cytosol)
   Genes: COMT or LRRC51 or TOMT
   Evidence: PMID 11559542, 9380738, 11559542, 9380738, 9380738, 11559542, 11559542, 9380738

30. MAR02060, EC 2.1.1.6
   2-hydroxy-3-methoxyestrone + H+ + SAH ⇌ 2-hydroxyestrone + SAM  (cytosol)
   Genes: COMT or LRRC51 or TOMT
   Evidence: PMID 9380738, 9380738, 11559542, 11559542, 9380738, 9380738, 11559542, 11559542

31. MAR02061, EC 1.11.1.7, 1.11.1.8, 1.11.2.2
   2-hydroxyestrone + H+ + H2O2 ⇌ estrone-2,3-semiquinone + 2 H2O  (cytosol)
   Genes: MPO or TPO or PRDX6 or EPX or LPO

32. MAR02064
   estrone-2,3-semiquinone + O2 → estrone-2,3-quinone + H+ + O2-  (cytosol)
   Evidence: PMID 9380738, 9380738, 9380738

33. MAR02043, EC 1.14.14.1
   estradiol-17beta + H+ + NADPH + O2 → 2-hydroxyestradiol-17beta + H2O + NADP+  (endoplasmic reticulum)
   Genes: CYP3A43 or CYP2D6 or CYP3A5 or CYP2C18 or CYP2E1 or CYP2J2 or CYP19A1 or CYP1B1 or CYP2C9 or CYP2C8 or CYP1A1 or CYP1A2 or CYP4B1 or CYP2U1 or CYP3A4 or CYP3A7 or CYP2C19 or CYP2S1 or CYP4F11 or CYP4Z1 or CYP4F12 or CYP4X1 or CYP4F8 or CYP2B6 or CYP2F1 or CYP2A13 or CYP2A7 or CYP2A6
   Evidence: PMID 9380738

34. MAR02047, EC 1.14.13.67
   estradiol-17beta + H+ + NADPH + O2 → 4-hydroxy-17beta-estradiol + H2O + NADP+  (endoplasmic reticulum)
   Genes: CYP3A4
   Evidence: PMID 1449532, 9380738, 9380738, 1449532, 1449532, 9380738, 9380738, 1449532 Closed in the default model.

35. MAR02051, EC 1.14.13.67
   estrone + H+ + NADPH + O2 → 4-hydroxyestrone + H2O + NADP+  (endoplasmic reticulum)
   Genes: CYP3A4
   Evidence: PMID 9380738, 1449532, 9380738, 9380738, 9380738, 1449532, 1449532, 1449532

36. MAR02078, EC 1.11.1.7, 1.11.1.8, 1.11.2.2
   4-hydroxyestrone + H+ + H2O2 ⇌ estrone-3,4-semiquinone + 2 H2O  (endoplasmic reticulum)
   Genes: MPO or TPO or PRDX6 or EPX or LPO

37. MAR02054, EC 1.14.14.1
   estrone + H+ + NADPH + O2 → 16alpha-hydroxyestrone + H2O + NADP+  (endoplasmic reticulum)
   Genes: CYP3A43 or CYP2D6 or CYP3A5 or CYP2C18 or CYP2E1 or CYP2J2 or CYP19A1 or CYP1B1 or CYP2C9 or CYP2C8 or CYP1A1 or CYP1A2 or CYP4B1 or CYP2U1 or CYP3A4 or CYP3A7 or CYP2C19 or CYP2S1 or CYP4F11 or CYP4Z1 or CYP4F12 or CYP4X1 or CYP4F8 or CYP2B6 or CYP2F1 or CYP2A13 or CYP2A7 or CYP2A6
   Evidence: PMID 12038704, 10337002

38. MAR02057, EC 1.14.13.67
   estrone + H+ + NADPH + O2 → 2-hydroxyestrone + H2O + NADP+  (endoplasmic reticulum)
   Genes: CYP3A4
   Evidence: PMID 9380738, 1449532, 9380738, 1449532, 9380738, 1449532, 9380738, 1449532

39. MAR02059, EC 2.1.1.6
   2-hydroxyestrone + SAM ⇌ 2-methoxyestrone + H+ + SAH  (endoplasmic reticulum)
   Genes: COMT or LRRC51 or TOMT
   Evidence: PMID 11559542, 9380738, 11559542, 9380738, 9380738, 11559542, 11559542, 9380738

40. MAR02063, EC 1.11.1.7, 1.11.1.8, 1.11.2.2
   2-hydroxyestrone + H+ + H2O2 ⇌ estrone-2,3-semiquinone + 2 H2O  (endoplasmic reticulum)
   Genes: MPO or TPO or PRDX6 or EPX or LPO

41. MAR02069, EC 2.5.1.18
   2-hydroxyestrone-1-S-glutathione ⇌ estrone-2,3-quinone + GSH  (mitochondria)
   Genes: MGST1 or GSTO2 or GSTP1 or MGST2 or GSTT2 or GSTZ1 or GSTT2B or GSTM1 or GSTM5 or GSTM3 or MGST3 or GSTO1 or HPGDS or GSTM4 or GSTA4 or GSTA3 or GSTA5 or GSTK1 or GSTM2 or GSTA1 or GSTA2
   Evidence: PMID 9380738, 12119004, 12119004, 12119004, 12119004, 9380738, 9380738, 9380738

42. MAR02073, EC 2.5.1.18
   2-hydroxyestrone-4-S-glutathione ⇌ estrone-2,3-quinone + GSH  (mitochondria)
   Genes: MGST1 or GSTO2 or GSTP1 or MGST2 or GSTT2 or GSTZ1 or GSTT2B or GSTM1 or GSTM5 or GSTM3 or MGST3 or GSTO1 or HPGDS or GSTM4 or GSTA4 or GSTA3 or GSTA5 or GSTK1 or GSTM2 or GSTA1 or GSTA2
   Evidence: PMID 9380738

43. MAR02084, EC 2.5.1.18
   4-hydroxyestrone-2-S-glutathione ⇌ estrone-3,4-quinone + GSH  (mitochondria)
   Genes: MGST1 or GSTO2 or GSTP1 or MGST2 or GSTT2 or GSTZ1 or GSTT2B or GSTM1 or GSTM5 or GSTM3 or MGST3 or GSTO1 or HPGDS or GSTM4 or GSTA4 or GSTA3 or GSTA5 or GSTK1 or GSTM2 or GSTA1 or GSTA2
   Evidence: PMID 9380738, 12119004, 12119004, 12119004, 9380738, 12119004, 9380738, 9380738

44. MAR02096, EC 2.5.1.18
   17beta-estradiol-3,4-quinone + GSH ⇌ 4-hydroxy-17beta-estradiol-2-S-glutathione  (mitochondria)
   Genes: MGST1 or GSTO2 or GSTP1 or MGST2 or GSTT2 or GSTZ1 or GSTT2B or GSTM1 or GSTM5 or GSTM3 or MGST3 or GSTO1 or HPGDS or GSTM4 or GSTA4 or GSTA3 or GSTA5 or GSTK1 or GSTM2 or GSTA1 or GSTA2
   Evidence: PMID 12119004, 9380738, 9380738, 12119004, 9380738, 12119004, 9380738, 12119004

45. MAR02107, EC 2.5.1.18
   17beta-estradiol-2,3-quinone + GSH ⇌ 2-hydroxy-17beta-estradiol-4-S-glutathione  (mitochondria)
   Genes: MGST1 or GSTO2 or GSTP1 or MGST2 or GSTT2 or GSTZ1 or GSTT2B or GSTM1 or GSTM5 or GSTM3 or MGST3 or GSTO1 or HPGDS or GSTM4 or GSTA4 or GSTA3 or GSTA5 or GSTK1 or GSTM2 or GSTA1 or GSTA2
   Evidence: PMID 9705753

46. MAR02111, EC 2.5.1.18
   17beta-estradiol-2,3-quinone + GSH ⇌ 2-hydroxy-17beta-estradiol-1-S-glutathione  (mitochondria)
   Genes: MGST1 or GSTO2 or GSTP1 or MGST2 or GSTT2 or GSTZ1 or GSTT2B or GSTM1 or GSTM5 or GSTM3 or MGST3 or GSTO1 or HPGDS or GSTM4 or GSTA4 or GSTA3 or GSTA5 or GSTK1 or GSTM2 or GSTA1 or GSTA2
   Evidence: PMID 9380738

47. MAR02070, EC 2.5.1.18
   2-hydroxyestrone-1-S-glutathione ⇌ estrone-2,3-quinone + GSH  (endoplasmic reticulum)
   Genes: MGST1 or GSTO2 or GSTP1 or MGST2 or GSTT2 or GSTZ1 or GSTT2B or GSTM1 or GSTM5 or GSTM3 or MGST3 or GSTO1 or HPGDS or GSTM4 or GSTA4 or GSTA3 or GSTA5 or GSTK1 or GSTM2 or GSTA1 or GSTA2
   Evidence: PMID 9380738, 12119004, 12119004, 12119004, 12119004, 9380738, 9380738, 9380738

48. MAR02074, EC 2.5.1.18
   2-hydroxyestrone-4-S-glutathione ⇌ estrone-2,3-quinone + GSH  (endoplasmic reticulum)
   Genes: MGST1 or GSTO2 or GSTP1 or MGST2 or GSTT2 or GSTZ1 or GSTT2B or GSTM1 or GSTM5 or GSTM3 or MGST3 or GSTO1 or HPGDS or GSTM4 or GSTA4 or GSTA3 or GSTA5 or GSTK1 or GSTM2 or GSTA1 or GSTA2
   Evidence: PMID 9380738

49. MAR02085, EC 2.5.1.18
   4-hydroxyestrone-2-S-glutathione ⇌ estrone-3,4-quinone + GSH  (endoplasmic reticulum)
   Genes: MGST1 or GSTO2 or GSTP1 or MGST2 or GSTT2 or GSTZ1 or GSTT2B or GSTM1 or GSTM5 or GSTM3 or MGST3 or GSTO1 or HPGDS or GSTM4 or GSTA4 or GSTA3 or GSTA5 or GSTK1 or GSTM2 or GSTA1 or GSTA2
   Evidence: PMID 9380738, 12119004, 12119004, 12119004, 9380738, 12119004, 9380738, 9380738

50. MAR02097, EC 2.5.1.18
   17beta-estradiol-3,4-quinone + GSH ⇌ 4-hydroxy-17beta-estradiol-2-S-glutathione  (endoplasmic reticulum)
   Genes: MGST1 or GSTO2 or GSTP1 or MGST2 or GSTT2 or GSTZ1 or GSTT2B or GSTM1 or GSTM5 or GSTM3 or MGST3 or GSTO1 or HPGDS or GSTM4 or GSTA4 or GSTA3 or GSTA5 or GSTK1 or GSTM2 or GSTA1 or GSTA2
   Evidence: PMID 12119004, 9380738, 9380738, 12119004, 9380738, 12119004, 9380738, 12119004

51. MAR02108, EC 2.5.1.18
   17beta-estradiol-2,3-quinone + GSH ⇌ 2-hydroxy-17beta-estradiol-4-S-glutathione  (endoplasmic reticulum)
   Genes: MGST1 or GSTO2 or GSTP1 or MGST2 or GSTT2 or GSTZ1 or GSTT2B or GSTM1 or GSTM5 or GSTM3 or MGST3 or GSTO1 or HPGDS or GSTM4 or GSTA4 or GSTA3 or GSTA5 or GSTK1 or GSTM2 or GSTA1 or GSTA2
   Evidence: PMID 9705753

52. MAR02112, EC 2.5.1.18
   17beta-estradiol-2,3-quinone + GSH ⇌ 2-hydroxy-17beta-estradiol-1-S-glutathione  (endoplasmic reticulum)
   Genes: MGST1 or GSTO2 or GSTP1 or MGST2 or GSTT2 or GSTZ1 or GSTT2B or GSTM1 or GSTM5 or GSTM3 or MGST3 or GSTO1 or HPGDS or GSTM4 or GSTA4 or GSTA3 or GSTA5 or GSTK1 or GSTM2 or GSTA1 or GSTA2
   Evidence: PMID 9380738

53. MAR02071, EC 2.5.1.18
   2-hydroxyestrone-1-S-glutathione ⇌ estrone-2,3-quinone + GSH  (peroxisome)
   Genes: MGST1 or GSTO2 or GSTP1 or MGST2 or GSTT2 or GSTZ1 or GSTT2B or GSTM1 or GSTM5 or GSTM3 or MGST3 or GSTO1 or HPGDS or GSTM4 or GSTA4 or GSTA3 or GSTA5 or GSTK1 or GSTM2 or GSTA1 or GSTA2
   Evidence: PMID 9380738, 12119004, 12119004, 12119004, 12119004, 9380738, 9380738, 9380738

54. MAR02075, EC 2.5.1.18
   2-hydroxyestrone-4-S-glutathione ⇌ estrone-2,3-quinone + GSH  (peroxisome)
   Genes: MGST1 or GSTO2 or GSTP1 or MGST2 or GSTT2 or GSTZ1 or GSTT2B or GSTM1 or GSTM5 or GSTM3 or MGST3 or GSTO1 or HPGDS or GSTM4 or GSTA4 or GSTA3 or GSTA5 or GSTK1 or GSTM2 or GSTA1 or GSTA2
   Evidence: PMID 9380738

55. MAR02086, EC 2.5.1.18
   4-hydroxyestrone-2-S-glutathione ⇌ estrone-3,4-quinone + GSH  (peroxisome)
   Genes: MGST1 or GSTO2 or GSTP1 or MGST2 or GSTT2 or GSTZ1 or GSTT2B or GSTM1 or GSTM5 or GSTM3 or MGST3 or GSTO1 or HPGDS or GSTM4 or GSTA4 or GSTA3 or GSTA5 or GSTK1 or GSTM2 or GSTA1 or GSTA2
   Evidence: PMID 9380738, 12119004, 12119004, 12119004, 9380738, 12119004, 9380738, 9380738

56. MAR02098, EC 2.5.1.18
   17beta-estradiol-3,4-quinone + GSH ⇌ 4-hydroxy-17beta-estradiol-2-S-glutathione  (peroxisome)
   Genes: MGST1 or GSTO2 or GSTP1 or MGST2 or GSTT2 or GSTZ1 or GSTT2B or GSTM1 or GSTM5 or GSTM3 or MGST3 or GSTO1 or HPGDS or GSTM4 or GSTA4 or GSTA3 or GSTA5 or GSTK1 or GSTM2 or GSTA1 or GSTA2
   Evidence: PMID 12119004, 9380738, 9380738, 12119004, 9380738, 12119004, 9380738, 12119004

57. MAR02109, EC 2.5.1.18
   17beta-estradiol-2,3-quinone + GSH ⇌ 2-hydroxy-17beta-estradiol-4-S-glutathione  (peroxisome)
   Genes: MGST1 or GSTO2 or GSTP1 or MGST2 or GSTT2 or GSTZ1 or GSTT2B or GSTM1 or GSTM5 or GSTM3 or MGST3 or GSTO1 or HPGDS or GSTM4 or GSTA4 or GSTA3 or GSTA5 or GSTK1 or GSTM2 or GSTA1 or GSTA2
   Evidence: PMID 9705753

58. MAR02113, EC 2.5.1.18
   17beta-estradiol-2,3-quinone + GSH ⇌ 2-hydroxy-17beta-estradiol-1-S-glutathione  (peroxisome)
   Genes: MGST1 or GSTO2 or GSTP1 or MGST2 or GSTT2 or GSTZ1 or GSTT2B or GSTM1 or GSTM5 or GSTM3 or MGST3 or GSTO1 or HPGDS or GSTM4 or GSTA4 or GSTA3 or GSTA5 or GSTK1 or GSTM2 or GSTA1 or GSTA2
   Evidence: PMID 9380738

59. MAR02089, EC 1.11.1.7, 1.11.1.8, 1.11.2.2
   17beta-estradiol-3,4-semiquinone + 2 H2O ⇌ 4-hydroxy-17beta-estradiol + H2O2  (lysosome)
   Genes: MPO or TPO or PRDX6 or EPX or LPO

60. MAR02091
   17beta-estradiol-3,4-semiquinone + O2 → 17beta-estradiol-3,4-quinone + O2-  (cytosol)
   Evidence: PMID 9380738, 9380738, 9380738

61. MAR02100, EC 1.11.1.7, 1.11.1.8, 1.11.2.2
   17beta-estradiol-2,3-semiquinone + 2 H2O ⇌ 2-hydroxyestradiol-17beta + H+ + H2O2  (lysosome)
   Genes: MPO or TPO or PRDX6 or EPX or LPO

62. MAR02102
   17beta-estradiol-2,3-semiquinone + O2 → 17beta-estradiol-2,3-quinone + H+ + O2-  (cytosol)
   Evidence: PMID 9380738, 9380738, 9380738

Subsystem: Estrogen metabolism